Pathway: O-Antigen nucleotide sugar biosynthesis - Picosynechococcus sp. PCC 7003
KEGG pathway syl00541
Organism: Picosynechococcus sp. PCC 7003 (Prokaryotes > Bacteria > Cyanobacteriota > Picosynechococcus)
Genes are placed on KEGG's reference pathway by orthology. The organism may not use every step.
Class: Metabolism > Glycan biosynthesis and metabolism

The O-antigen is a repetitive glycan polymer with a repeat unit of two to six sugar residues, and comprises the outermost and immunogenic domain of the lipopolysaccharide (map00540). Most of the sugar residues are derived from nucleotide sugars and the genes for their biosynthesis seem to be well conserved among Gram-negative bacterial species. They include UDP-sugars synthesized from Glc-1P via UDP-Glc or from GlcNAc-1P via UDP-GlcNAc, GDP-sugars synthesized from Fru-6P via GDP-Man, and dTDP-sugars and CDP-sugars synthesized from Glc-1P via dTDP-Glc and CDP-Glc, respectively. CMP-sugars are also synthesized from UDP-GlcNAc. The O-antigen nucleotide sugar biosynthesis genes often form gene clusters with glycosyltransferase genes and other processing genes such as for translocation and polymerization.

## dTDP-L-Rha biosynthesis, Glc-1P => dTDP-L-Rha (module M00793, complete in this genome)
(1) D-Glucose 1-phosphate => dTDP-glucose. dTTP + D-Glucose 1-phosphate <=> Diphosphate + dTDP-glucose (R02328, EC 2.7.7.24). Catalysed by glucose-1-phosphate thymidylyltransferase: AWQ21_02130.
(2) dTDP-glucose => dTDP-4-oxo-6-deoxy-D-glucose. dTDP-glucose <=> dTDP-4-oxo-6-deoxy-D-glucose + H2O (R06513, EC 4.2.1.46). Catalysed by dTDP-glucose 4,6-dehydratase: AWQ21_02135, AWQ21_10290.
(3) dTDP-4-oxo-6-deoxy-D-glucose <=> dTDP-4-dehydro-beta-L-rhamnose (R06514, EC 5.1.3.13). Catalysed by dTDP-4-dehydrorhamnose 3,5-epimerase: AWQ21_02125.
(4) dTDP-4-dehydro-beta-L-rhamnose => dTDP-L-rhamnose. dTDP-L-rhamnose + NADP+ <=> dTDP-4-dehydro-beta-L-rhamnose + NADPH + H+ (R02777, EC 1.1.1.133). Catalysed by dTDP-4-dehydrorhamnose reductase: AWQ21_02120.

## GDP-L-Fuc biosynthesis, GDP-Man => GDP-L-Fuc (module M01016, complete in this genome)
(1) GDP-mannose => GDP-4-dehydro-6-deoxy-D-mannose. GDP-mannose <=> GDP-4-dehydro-6-deoxy-D-mannose + H2O (R00888, EC 4.2.1.47). Catalysed by GDPmannose 4,6-dehydratase: AWQ21_11655.
(2) GDP-4-dehydro-6-deoxy-D-mannose => GDP-L-fucose. GDP-L-fucose + NADP+ <=> GDP-4-dehydro-6-deoxy-D-mannose + NADPH + H+ (R05692, EC 1.1.1.271). Catalysed by GDP-L-fucose synthase: AWQ21_14245.

## UDP-ManNAcA biosynthesis, UDP-GlcNAc => UDP-ManNAcA (module M01014, complete in this genome)
(1) UDP-N-acetyl-alpha-D-glucosamine <=> UDP-N-acetyl-D-mannosamine (R00420, EC 5.1.3.14). Catalysed by UDP-N-acetylglucosamine 2-epimerase (non-hydrolysing): AWQ21_06600.
(2) UDP-N-acetyl-D-mannosamine => UDP-N-acetyl-D-mannosaminouronate. UDP-N-acetyl-D-mannosamine + 2 NAD+ + H2O <=> UDP-N-acetyl-D-mannosaminouronate + 2 NADH + 2 H+ (R03317, EC 1.1.1.336). Catalysed by UDP-N-acetyl-D-mannosaminuronic acid dehydrogenase: AWQ21_10285.

## Further reactions
- UDP-glucose => UDP-glucuronate. UDP-glucose + H2O + 2 NAD+ <=> UDP-glucuronate + 2 NADH + 2 H+ (R00286, EC 1.1.1.22). Catalysed by UDPglucose 6-dehydrogenase: AWQ21_12850.
- D-glycero-beta-D-manno-Heptose 1,7-bisphosphate => D-glycero-beta-D-manno-Heptose 1-phosphate. D-glycero-beta-D-manno-Heptose 1,7-bisphosphate + H2O <=> D-glycero-beta-D-manno-Heptose 1-phosphate + Orthophosphate (R05647, EC 3.1.3.82). Catalysed by D-glycero-D-manno-heptose 1,7-bisphosphate phosphatase: AWQ21_09060.
- D-glycero-alpha-D-manno-Heptose 1,7-bisphosphate => D-glycero-alpha-D-manno-Heptose 1-phosphate. D-glycero-alpha-D-manno-Heptose 1,7-bisphosphate + H2O <=> D-glycero-alpha-D-manno-Heptose 1-phosphate + Orthophosphate (R09771, EC 3.1.3.83). Catalysed by D-glycero-D-manno-heptose 1,7-bisphosphate phosphatase: AWQ21_09060.
- dTDP-4-amino-4,6-dideoxy-D-glucose => dTDP-4-acetamido-4,6-dideoxy-D-glucose. Acetyl-CoA + dTDP-4-amino-4,6-dideoxy-D-glucose <=> CoA + dTDP-4-acetamido-4,6-dideoxy-D-glucose (R10174, EC 2.3.1.209). Catalysed by dTDP-4-amino-4,6-dideoxy-D-glucose acyltransferase: AWQ21_02155.
- D-Mannose 1-phosphate <=> GDP-mannose. GTP + D-Mannose 1-phosphate <=> Diphosphate + GDP-mannose (R00885, EC 2.7.7.13). Catalysed by mannose-1-phosphate guanylyltransferase: AWQ21_09875; mannose-1-phosphate guanylyltransferase / phosphomannomutase: AWQ21_04875.
- D-Glucose 1-phosphate <=> UDP-glucose. UTP + D-Glucose 1-phosphate <=> Diphosphate + UDP-glucose (R00289, EC 2.7.7.9). Catalysed by UTP---glucose-1-phosphate uridylyltransferase: AWQ21_07045.
- N-Acetyl-alpha-D-glucosamine 1-phosphate => UDP-N-acetyl-alpha-D-glucosamine. UTP + N-Acetyl-alpha-D-glucosamine 1-phosphate <=> Diphosphate + UDP-N-acetyl-alpha-D-glucosamine (R00416, EC 2.7.7.23). Catalysed by bifunctional UDP-N-acetylglucosamine pyrophosphorylase / glucosamine-1-phosphate N-acetyltransferase: AWQ21_11385.

## Compounds on the reference map, across all species
UDP-glucose; UDP-N-acetyl-alpha-D-glucosamine; UDP-alpha-D-galactose; D-Fructose 6-phosphate; GDP-mannose; D-Glucose 1-phosphate; CMP-N-acetylneuraminate; UDP-glucuronate; UDP-N-acetyl-D-galactosamine; N-Acetylneuraminate; D-Mannose 6-phosphate; GDP-L-fucose; CDP-glucose; UDP-D-galacturonate; D-Mannose 1-phosphate; N-Acetyl-D-mannosamine; dTDP-4-dehydro-beta-L-rhamnose; dTDP-glucose; UDP-N-acetyl-D-mannosamine; CDP-4-dehydro-6-deoxy-D-glucose; GDP-4-dehydro-6-deoxy-D-mannose; CDP-abequose; UDP-L-iduronate; GDP-6-deoxy-D-talose; GDP-6-deoxy-D-mannose; dTDP-6-deoxy-beta-L-talose; dTDP-L-rhamnose; CDP-3,6-dideoxy-D-glucose; CDP-3,6-dideoxy-D-mannose; UDP-alpha-D-galactofuranose; dTDP-4-amino-4,6-dideoxy-D-glucose; CDP-4-dehydro-3,6-dideoxy-D-glucose; dTDP-4-amino-4,6-dideoxy-D-galactose; N-Acetyl-alpha-D-glucosamine 1-phosphate; UDP-N-acetyl-2-amino-2-deoxy-D-glucuronate; UDP-2-acetamido-4-dehydro-2,6-dideoxyglucose; UDP-2-acetamido-4-amino-2,4,6-trideoxy-alpha-D-glucose; dTDP-4-acetamido-4,6-dideoxy-D-glucose; UDP-N-acetyl-D-mannosaminouronate; dTDP-D-fucose; dTDP-4-oxo-6-deoxy-D-glucose; dTDP-3-oxo-6-deoxy-D-glucose; dTDP-3-amino-3,6-dideoxy-D-glucose; UDP-N-acetyl-D-galactosaminuronic acid; CDP-4-dehydro-3,6-dideoxy-D-glucose epimer; CDP-ascarylose; UDP-2,3-diacetamido-2,3-dideoxy-alpha-D-glucuronate; UDP-2,3-diacetamido-2,3-dideoxy-alpha-D-mannuronate; UDP-2-acetamido-2,6-dideoxy-beta-L-arabino-hexos-4-ulose; dTDP-3-amino-3,6-dideoxy-alpha-D-galactopyranose; dTDP-3-dehydro-6-deoxy-alpha-D-galactopyranose; UDP-4-amino-4,6-dideoxy-N-acetyl-beta-L-altrosamine; UDP-2,4-bis(acetamido)-2,4,6-trideoxy-beta-L-altropyranose; 2,4-Bis(acetamido)-2,4,6-trideoxy-beta-L-altropyranose; Pseudaminic acid; CMP-pseudaminic acid; dTDP-3-acetamido-3,6-dideoxy-alpha-D-galactopyranose; UDP-2-acetamido-3-amino-2,3-dideoxy-alpha-D-glucuronate; UDP-2-acetamido-2-deoxy-alpha-D-ribo-hex-3-uluronate; dTDP-4-acetamido-4,6-dideoxy-alpha-D-galactose; GDP-4-dehydro-3,6-dideoxy-alpha-D-mannose; GDP-beta-L-colitose; GDP-4-amino-4,6-dideoxy-alpha-D-mannose; GDP-4-acetamido-4,6-dideoxy-alpha-D-mannose; dTDP-alpha-D-fucofuranose; UDP-2-acetamido-2,6-dideoxy-beta-L-talose; UDP-2-acetamido-2,6-dideoxy-beta-L-lyxo-4-hexulose; UDP-N-acetyl-beta-L-fucosamine; UDP-2-acetamido-2-deoxy-alpha-D-galacturonamide; UDP-2,3-dideoxy-2-acetamido-3-acetamidino-alpha-D-mannuronic acid; UDP-2-acetamido-4-(D-alanylamino)-2,4,6-trideoxy-alpha-D-glucopyranose; UDP-2-acetamido-4-(D-alanylamino)-2,4,6-trideoxy-alpha-D-mannopyranose; 2-Acetamido-4-(D-alanylamino)-2,4,6-trideoxy-D-mannopyranose; 5-N-Acetyl-7-N-(D-alanyl)-legionaminic acid; CMP-5-N-acetyl-7-N-(D-alanyl)-legionaminic acid; UDP-2,4-diacetamido-2,4,6-trideoxy-beta-L-idose; UDP-2,4-diacetamido-2,4,6-trideoxy-beta-L-gulose; 2,4-Diacetamido-2,4,6-trideoxy-beta-L-gulose; 5,7-Diacetamido-3,5,7,9-tetradeoxy-L-glycero-D-galacto-non-2-ulosonic acid; CMP-5,7-diacetamido-3,5,7,9-tetradeoxy-L-glycero-D-galacto-non-2-ulosonic acid; dTDP-3-acetamido-3,6-dideoxy-alpha-D-glucose; UDP-2-acetamido-2,6-dideoxy-beta-L-mannose; UDP-2-acetamido-2,6-dideoxy-beta-L-glucose; UDP-2-acetamido-2,6-dideoxy-alpha-D-galactose; UDP-2-acetamido-2,6-dideoxy-alpha-D-glucose; UDP-2,6-dideoxy-2-acetamidino-beta-L-galactose; UDP-4-amino-4,6-dideoxy-N-acetyl-beta-L-idosamine; GDP-N-formyl-alpha-D-perosamine; UDP-2-acetamido-4-amino-2,4,6-trideoxy-D-galactose; UDP-2-acetamido-2-deoxy-L-altruronic acid

## Modules complete in this genome
- dTDP-L-Rha biosynthesis, Glc-1P => dTDP-L-Rha (M00793)
- GDP-L-Fuc biosynthesis, GDP-Man => GDP-L-Fuc (M01016)
- UDP-ManNAcA biosynthesis, UDP-GlcNAc => UDP-ManNAcA (M01014)

## Related pathways
- Amino sugar and nucleotide sugar metabolism
